One subsystem of Lactobacillus paracollinoides strain TMW 1.1994 (Tjmoutinho/Lactobacillus), a genome-scale metabolic model of Secundilactobacillus paracollinoides: 4 reactions and 7 genes.
The model file names no subsystems; reactions are grouped by the subsystem or pathway that their identifiers have in BiGG, VMH, KEGG or MetaCyc, so a group may be only a fragment of its pathway.

reaction | equation | compartment | EC | gene rule | PMID
(2R)-O-phospho-3-sulfolactate sulfo-lyase | Phosphoenolpyruvate + Sulfite -> (2R)-Phosphosulfolactate | cytosol | 4.4.1.19 | 240427_._20_._peg_._597 | -
D-arabino-hex-3-ulose-6-phosphate isomerase | D-arabino-6-Phospho-hex-3-ulose <-> D-fructose-6-phosphate | cytosol | 5.3.1.27 | (240427_._20_._peg_._1288 or 240427_._20_._peg_._2848) or 240427_._20_._peg_._2329 | -
ATP:D-fructose-6-phosphate 1-phosphotransferase | ATP + D-fructose-6-phosphate <-> ADP + H+ + D-fructose-1,6-bisphosphate | cytosol | 2.7.1.11 | 240427_._20_._peg_._1558 or 240427_._20_._peg_._1833 | -
D-Fructose-1,6-bisphosphate 1-phosphohydrolase | H2O + D-fructose-1,6-bisphosphate -> Phosphate + D-fructose-6-phosphate | cytosol | 3.1.3.11 | 240427_._20_._peg_._2247 | -

Subsystem: Methane metabolism